iCbes, Genome-scale metabolic model of Cladicellulosiruptor bescii (zhanglab/GEM-iCbes): "Amino sugar and nucleotide sugar metabolism"
Organism: an organism or community that the file does not name
11 reactions and 12 genes.

reaction | equation | compartment | EC | gene rule | PMID
N-Acetyl-D-glucosamine-6-phosphate amidohydrolase | H2O + N-Acetyl-D-glucosamine 6-phosphate ⇌ Acetate + D-Glucosamine 6-phosphate | cytosol | 3.5.1.25 | Athe_0096 | -
D-Glucosamine 1-phosphate 1,6-phosphomutase | alpha-D-Glucosamine 1-phosphate ⇌ D-Glucosamine 6-phosphate | cytosol | 5.4.2.10 | Athe_2324 | -
Acetyl-CoA:D-glucosamine-1-phosphate N-acetyltransferase | Acetyl-CoA + alpha-D-Glucosamine 1-phosphate ⇌ CoA + H+ + N-Acetyl-alpha-D-glucosamine 1-phosphate | cytosol | 2.3.1.157 | Athe_0635 | -
UTP:N-acetyl-alpha-D-glucosamine-1-phosphate uridylyltransferase | UTP + H+ + N-Acetyl-alpha-D-glucosamine 1-phosphate ⇌ Diphosphate + UDP-N-acetyl-alpha-D-glucosamine | cytosol | 2.7.7.23 | Athe_0635 | -
UDP-N-acetyl-D-glucosamine 2-epimerase | H2O + UDP-N-acetyl-alpha-D-glucosamine ⇌ UDP + H+ + N-Acetyl-D-mannosamine | cytosol | 3.2.1.183, 5.1.3.14 | Athe_1946 | -
UDP-N-acetyl-D-glucosamine 4-epimerase | UDP-N-acetyl-alpha-D-glucosamine ⇌ UDP-N-acetyl-D-galactosamine | cytosol | 5.1.3.2, 5.1.3.7 | Athe_1148 or Athe_0940 | -
UDP-N-acetyl-D-glucosamine 2-epimerase | UDP-N-acetyl-alpha-D-glucosamine ⇌ UDP-N-acetyl-D-mannosamine | cytosol | 5.1.3.14 | Athe_1946 | -
UDP-N-acetyl-D-glucosamine:NAD+ 6-oxidoreductase | H2O + 2 NAD+ + UDP-N-acetyl-alpha-D-glucosamine ⇌ 2 NADH + 3 H+ + UDP-N-acetyl-2-amino-2-deoxy-D-glucuronate | cytosol | 1.1.1.136 | Athe_1238 | -
Phosphoenolpyruvate:UDP-N-acetyl-D-glucosamine 1-carboxyvinyl-transferase | UDP-N-acetyl-alpha-D-glucosamine + Phosphoenolpyruvate ⇌ Orthophosphate + UDP-N-acetyl-3-(1-carboxyvinyl)-D-glucosamine | cytosol | 2.5.1.7 | Athe_0779 or Athe_0207 or Athe_0630 | -
UDP-N-acetylmuramate:NADP+ oxidoreductase | NADPH + H+ + UDP-N-acetyl-3-(1-carboxyvinyl)-D-glucosamine → NADP+ + UDP-N-acetylmuramate | cytosol | 1.3.1.98 | Athe_0319 | -
N,N'-diacetylchitobiose:phosphate N-acetyl-D-glucosaminyltransferase | Orthophosphate + Chitobiose ⇌ N-Acetyl-D-glucosamine + N-Acetyl-alpha-D-glucosamine 1-phosphate | cytosol | 2.4.1.280 | Athe_0459 | -